# Metabolic pathways - Serratia quinivorans (part 3 of 10)
KEGG pathway squ01100
Organism: Serratia quinivorans (Prokaryotes > Bacteria > Enterobacteria > Serratia)
The steps and any description are KEGG's general ones. This genome's genes are matched to them by orthology.
Only part of this genome's gene assignments is listed here.

C5 isoprenoid biosynthesis, non-mevalonate pathway (module M00096, complete in this genome):
2. 1-Deoxy-D-xylulose 5-phosphate <=> 2-C-Methyl-D-erythritol 4-phosphate. 2-C-Methyl-D-erythritol 4-phosphate + NADP+ <=> 1-Deoxy-D-xylulose 5-phosphate + NADPH + H+ (R05688, EC 1.1.1.267). Catalysed by 1-deoxy-D-xylulose-5-phosphate reductoisomerase: ispC (E4343_21500).
3. 2-C-Methyl-D-erythritol 4-phosphate <=> 4-(Cytidine 5'-diphospho)-2-C-methyl-D-erythritol. 2-C-Methyl-D-erythritol 4-phosphate + CTP <=> 4-(Cytidine 5'-diphospho)-2-C-methyl-D-erythritol + Diphosphate (R05633, EC 2.7.7.60). Catalysed by 2-C-methyl-D-erythritol 4-phosphate cytidylyltransferase: ispD (E4343_12430).
4. 4-(Cytidine 5'-diphospho)-2-C-methyl-D-erythritol <=> 2-Phospho-4-(cytidine 5'-diphospho)-2-C-methyl-D-erythritol. 4-(Cytidine 5'-diphospho)-2-C-methyl-D-erythritol + ATP <=> 2-Phospho-4-(cytidine 5'-diphospho)-2-C-methyl-D-erythritol + ADP (R05634, EC 2.7.1.148). Catalysed by 4-diphosphocytidyl-2-C-methyl-D-erythritol kinase: ispE (E4343_06205).
5. 2-Phospho-4-(cytidine 5'-diphospho)-2-C-methyl-D-erythritol <=> 2-C-Methyl-D-erythritol 2,4-cyclodiphosphate. 2-Phospho-4-(cytidine 5'-diphospho)-2-C-methyl-D-erythritol <=> 2-C-Methyl-D-erythritol 2,4-cyclodiphosphate + CMP (R05637, EC 4.6.1.12). Catalysed by 2-C-methyl-D-erythritol 2,4-cyclodiphosphate synthase: ispF (E4343_12425).
6. 2-C-Methyl-D-erythritol 2,4-cyclodiphosphate <=> 1-Hydroxy-2-methyl-2-butenyl 4-diphosphate. 2-C-Methyl-D-erythritol 2,4-cyclodiphosphate + 2 Reduced ferredoxin <=> 1-Hydroxy-2-methyl-2-butenyl 4-diphosphate + H2O + 2 Oxidized ferredoxin (R08689, EC 1.17.7.1). Catalysed by (E)-4-hydroxy-3-methylbut-2-enyl-diphosphate synthase: ispG (E4343_22695). Alternatively: 1-Hydroxy-2-methyl-2-butenyl 4-diphosphate + H2O + Oxidized flavodoxin <=> 2-C-Methyl-D-erythritol 2,4-cyclodiphosphate + Reduced flavodoxin (R10859, EC 1.17.7.3). Catalysed by (E)-4-hydroxy-3-methylbut-2-enyl-diphosphate synthase: ispG.
7. 1-Hydroxy-2-methyl-2-butenyl 4-diphosphate <=> Isopentenyl diphosphate. 1-Hydroxy-2-methyl-2-butenyl 4-diphosphate + 2 Reduced ferredoxin + 2 H+ <=> Isopentenyl diphosphate + 2 Oxidized ferredoxin + H2O (R05884, EC 1.17.7.4). Catalysed by 4-hydroxy-3-methylbut-2-en-1-yl diphosphate reductase: ispH (E4343_13110).
8. Isopentenyl diphosphate <=> Dimethylallyl diphosphate (R01123, EC 5.3.3.2). Catalysed by isopentenyl-diphosphate Delta-isomerase: E4343_05175.

Phenylacetate degradation, phenylaxetate => acetyl-CoA/succinyl-CoA (module M00878, complete in this genome):
1. Phenylacetic acid <=> Phenylacetyl-CoA. ATP + Phenylacetic acid + CoA <=> AMP + Diphosphate + Phenylacetyl-CoA (R02539, EC 6.2.1.30). Catalysed by phenylacetate-CoA ligase: paaF (E4343_00610).
2. Phenylacetyl-CoA <=> 2-(1,2-Epoxy-1,2-dihydrophenyl)acetyl-CoA. Phenylacetyl-CoA + Oxygen + NADPH + H+ <=> 2-(1,2-Epoxy-1,2-dihydrophenyl)acetyl-CoA + H2O + NADP+ (R09838, EC 1.14.13.149). Catalysed by ring-1,2-phenylacetyl-CoA epoxidase subunit PaaA: paaA (E4343_00660); ring-1,2-phenylacetyl-CoA epoxidase subunit PaaB: E4343_00655; ring-1,2-phenylacetyl-CoA epoxidase subunit PaaC: paaI (E4343_00650); ring-1,2-phenylacetyl-CoA epoxidase subunit PaaD: paaJ (E4343_00645); ring-1,2-phenylacetyl-CoA epoxidase subunit PaaE: paaK (E4343_00640).
3. 2-(1,2-Epoxy-1,2-dihydrophenyl)acetyl-CoA <=> 2-Oxepin-2(3H)-ylideneacetyl-CoA (R09837, EC 5.3.3.18). Catalysed by 2-(1,2-epoxy-1,2-dihydrophenyl)acetyl-CoA isomerase: E4343_00630.
4. 2-Oxepin-2(3H)-ylideneacetyl-CoA <=> 3-Oxo-5,6-dehydrosuberyl-CoA semialdehyde. 2-Oxepin-2(3H)-ylideneacetyl-CoA + H2O <=> 3-Oxo-5,6-dehydrosuberyl-CoA semialdehyde (R09836, EC 3.3.2.12). Catalysed by oxepin-CoA hydrolase / 3-oxo-5,6-dehydrosuberyl-CoA semialdehyde dehydrogenase: paaZ (E4343_00665).
5. 3-Oxo-5,6-dehydrosuberyl-CoA semialdehyde <=> 3-Oxo-5,6-dehydrosuberyl-CoA. 3-Oxo-5,6-dehydrosuberyl-CoA semialdehyde + NADP+ + H2O <=> 3-Oxo-5,6-dehydrosuberyl-CoA + NADPH + H+ (R09820, EC 1.2.1.91). Catalysed by oxepin-CoA hydrolase / 3-oxo-5,6-dehydrosuberyl-CoA semialdehyde dehydrogenase: paaZ.
6. 3-Oxo-5,6-dehydrosuberyl-CoA <=> 5-Carboxy-2-pentenoyl-CoA. 3-Oxo-5,6-dehydrosuberyl-CoA + CoA <=> 5-Carboxy-2-pentenoyl-CoA + Acetyl-CoA (R09839, EC 2.3.1.223). Catalysed by 3-oxo-5,6-didehydrosuberyl-CoA/3-oxoadipyl-CoA thiolase: pcaF (E4343_00615); 2-(1,2-epoxy-1,2-dihydrophenyl)acetyl-CoA isomerase: E4343_00630.
7. 5-Carboxy-2-pentenoyl-CoA <=> (3S)-3-Hydroxyadipyl-CoA. 5-Carboxy-2-pentenoyl-CoA + H2O <=> (3S)-3-Hydroxyadipyl-CoA (R06942, EC 4.2.1.17). Catalysed by enoyl-CoA hydratase: E4343_00635; 3-hydroxyacyl-CoA dehydrogenase / enoyl-CoA hydratase / 3-hydroxybutyryl-CoA epimerase: fadJ; 3-hydroxyacyl-CoA dehydrogenase / enoyl-CoA hydratase / 3-hydroxybutyryl-CoA epimerase / enoyl-CoA isomerase: fadB.
8. (3S)-3-Hydroxyadipyl-CoA <=> 3-Oxoadipyl-CoA. (3S)-3-Hydroxyadipyl-CoA + NAD+ <=> 3-Oxoadipyl-CoA + NADH + H+ (R06941, EC 1.1.1.157, 1.1.1.35). Catalysed by 3-hydroxybutyryl-CoA dehydrogenase: E4343_00625, E4343_07025, E4343_13685; 3-hydroxyacyl-CoA dehydrogenase / enoyl-CoA hydratase / 3-hydroxybutyryl-CoA epimerase: fadJ; 3-hydroxyacyl-CoA dehydrogenase / enoyl-CoA hydratase / 3-hydroxybutyryl-CoA epimerase / enoyl-CoA isomerase: fadB.
9. 3-Oxoadipyl-CoA <=> Succinyl-CoA. Succinyl-CoA + Acetyl-CoA <=> CoA + 3-Oxoadipyl-CoA (R00829, EC 2.3.1.16, 2.3.1.174). Catalysed by acetyl-CoA acyltransferase: fadA, fadI; 3-oxo-5,6-didehydrosuberyl-CoA/3-oxoadipyl-CoA thiolase: pcaF.

Thiamine biosynthesis, prokaryotes, AIR (+ DXP/tyrosine) => TMP/TPP (module M00127, complete in this genome):
1. Sulfur-carrier protein <=> Adenylyl-[sulfur-carrier protein]. Sulfur-carrier protein + ATP <=> Adenylyl-[sulfur-carrier protein] + Diphosphate (R07459, EC 2.7.7.73). Catalysed by sulfur carrier protein ThiS adenylyltransferase: E4343_14795.
2. Adenylyl-[sulfur-carrier protein] <=> Thiocarboxy-[sulfur-carrier protein]. [Enzyme]-S-sulfanylcysteine + Adenylyl-[sulfur-carrier protein] + Reduced acceptor <=> AMP + Thiocarboxy-[sulfur-carrier protein] + [Enzyme]-cysteine + Acceptor (R07461, EC 2.8.1.4). Catalysed by tRNA uracil 4-sulfurtransferase: thiI (E4343_11055).
3. New starting compound: L-Tyrosine <=> Iminoglycine. L-Tyrosine + S-Adenosyl-L-methionine + Reduced acceptor <=> Iminoglycine + 4-Cresol + 5'-Deoxyadenosine + L-Methionine + Acceptor (R10246, EC 4.1.99.19). Catalysed by 2-iminoacetate synthase: thiH (E4343_14810).
4. 1-Deoxy-D-xylulose 5-phosphate + Iminoglycine + Thiocarboxy-[sulfur-carrier protein] <=> 2-[(2R,5Z)-2-Carboxy-4-methylthiazol-5(2H)-ylidene]ethyl phosphate. 1-Deoxy-D-xylulose 5-phosphate + Iminoglycine + Thiocarboxy-[sulfur-carrier protein] <=> 2-[(2R,5Z)-2-Carboxy-4-methylthiazol-5(2H)-ylidene]ethyl phosphate + Sulfur-carrier protein + 2 H2O (R10247, EC 2.8.1.10). Catalysed by thiazole synthase: E4343_14805.
5. 2-[(2R,5Z)-2-Carboxy-4-methylthiazol-5(2H)-ylidene]ethyl phosphate <=> 2-(2-Carboxy-4-methylthiazol-5-yl)ethyl phosphate. Reaction R09977.
6. New starting compound: Aminoimidazole ribotide <=> 4-Amino-2-methyl-5-(phosphooxymethyl)pyrimidine. Aminoimidazole ribotide + S-Adenosyl-L-methionine <=> 4-Amino-2-methyl-5-(phosphooxymethyl)pyrimidine + 5'-Deoxyadenosine + L-Methionine + Formate + CO (R03472, EC 4.1.99.17). Catalysed by phosphomethylpyrimidine synthase: thiC (E4343_14785).
7. 4-Amino-2-methyl-5-(phosphooxymethyl)pyrimidine <=> 4-Amino-5-hydroxymethyl-2-methylpyrimidine diphosphate. ATP + 4-Amino-2-methyl-5-(phosphooxymethyl)pyrimidine <=> ADP + 4-Amino-5-hydroxymethyl-2-methylpyrimidine diphosphate (R04509, EC 2.7.4.7). Catalysed by hydroxymethylpyrimidine/phosphomethylpyrimidine kinase: thiD (E4343_22855).
8. 4-Amino-5-hydroxymethyl-2-methylpyrimidine diphosphate + 2-(2-Carboxy-4-methylthiazol-5-yl)ethyl phosphate <=> Thiamin monophosphate. 4-Amino-5-hydroxymethyl-2-methylpyrimidine diphosphate + 2-(2-Carboxy-4-methylthiazol-5-yl)ethyl phosphate <=> Thiamin monophosphate + Diphosphate + CO2 (R10712, EC 2.5.1.3). Catalysed by thiamine-phosphate pyrophosphorylase: thiE (E4343_14790).
9. Thiamin monophosphate <=> Thiamin diphosphate. ATP + Thiamin monophosphate <=> ADP + Thiamin diphosphate (R00617, EC 2.7.4.16). Catalysed by thiamine-monophosphate kinase: thiL (E4343_11085).

Deoxyribonucleotide biosynthesis, ADP/GDP/CDP/UDP => dATP/dGTP/dCTP/dUTP (module M00053, complete in this genome):
1. ADP <=> dADP. dADP + Thioredoxin disulfide + H2O <=> Thioredoxin + ADP (R02017, EC 1.17.4.1). Catalysed by ribonucleoside-diphosphate reductase alpha chain: nrdE (E4343_21840), nrdA (E4343_24410); ribonucleoside-diphosphate reductase beta chain: nrdF (E4343_21835), nrdB (E4343_24405).
2. dADP <=> dATP. ATP + dADP <=> ADP + dATP (R01137, EC 2.7.4.6). Catalysed by nucleoside-diphosphate kinase: E4343_22675.
3. New starting compound: GDP <=> dGDP. dGDP + Thioredoxin disulfide + H2O <=> GDP + Thioredoxin (R02019, EC 1.17.4.1). Catalysed by ribonucleoside-diphosphate reductase alpha chain: nrdE, nrdA; ribonucleoside-diphosphate reductase beta chain: nrdF, nrdB.
4. dGDP <=> dGTP. ATP + dGDP <=> ADP + dGTP (R01857, EC 2.7.4.6). Catalysed by nucleoside-diphosphate kinase: E4343_22675.
5. New starting compound: CDP <=> dCDP. dCDP + Thioredoxin disulfide + H2O <=> Thioredoxin + CDP (R02024, EC 1.17.4.1). Catalysed by ribonucleoside-diphosphate reductase alpha chain: nrdE, nrdA; ribonucleoside-diphosphate reductase beta chain: nrdF, nrdB.
6. dCDP <=> dCTP. ATP + dCDP <=> ADP + dCTP (R02326, EC 2.7.4.6). Catalysed by nucleoside-diphosphate kinase: E4343_22675.
7. New starting compound: UDP <=> dUDP. dUDP + Thioredoxin disulfide + H2O <=> Thioredoxin + UDP (R02018, EC 1.17.4.1). Catalysed by ribonucleoside-diphosphate reductase alpha chain: nrdE, nrdA; ribonucleoside-diphosphate reductase beta chain: nrdF, nrdB.
8. dUDP <=> dUTP. ATP + dUDP <=> ADP + dUTP (R02331, EC 2.7.4.6). Catalysed by nucleoside-diphosphate kinase: E4343_22675.

Gluconeogenesis, oxaloacetate => fructose-6P (module M00003, complete in this genome):
1. Oxaloacetate <=> Phosphoenolpyruvate. ATP + Oxaloacetate <=> ADP + Phosphoenolpyruvate + CO2 (R00341, EC 4.1.1.49). Catalysed by phosphoenolpyruvate carboxykinase (ATP): pckA (E4343_05715), pckA (E4343_17675).
2. Phosphoenolpyruvate <=> 2-Phospho-D-glycerate. Reaction R00658 (E4343_12590), as in step 9 of module M00001.
3. 2-Phospho-D-glycerate <=> 3-Phospho-D-glycerate. Reaction R01518 (gpmA, gpmM, gpmB), as in step 8 of module M00001.
4. 3-Phospho-D-glycerate <=> 3-Phospho-D-glyceroyl phosphate. Reaction R01512 (E4343_20665), as in step 7 of module M00001.
5. 3-Phospho-D-glyceroyl phosphate <=> D-Glyceraldehyde 3-phosphate. Reaction R01061 (gap, gapA), as in step 6 of module M00001.
6. D-Glyceraldehyde 3-phosphate <=> Glycerone phosphate. Reaction R01015 (tpiA), as in step 5 of module M00001.
7. Glycerone phosphate + D-Glyceraldehyde 3-phosphate <=> D-Fructose 1,6-bisphosphate. Reaction R01068 (E4343_04880, E4343_11295, fbaA, fbaB), as in step 4 of module M00001.
8. D-Fructose 1,6-bisphosphate <=> D-Fructose 6-phosphate. D-Fructose 1,6-bisphosphate + H2O <=> D-Fructose 6-phosphate + Orthophosphate (R00762, EC 3.1.3.11). Catalysed by fructose-1,6-bisphosphatase II: glpX (E4343_16810); fructose-1,6-bisphosphatase I: E4343_14345.

Siroheme biosynthesis, glutamyl-tRNA => siroheme (module M00846, complete in this genome):
1. L-Glutamyl-tRNA(Glu) <=> (S)-4-Amino-5-oxopentanoate. Reaction R04109 (hemA), as in step 2 of module M00121.
2. (S)-4-Amino-5-oxopentanoate <=> 5-Aminolevulinate. Reaction R02272 (hemL), as in step 3 of module M00121.
3. 5-Aminolevulinate <=> Porphobilinogen. Reaction R00036 (hemB), as in step 4 of module M00121.
4. Porphobilinogen <=> Hydroxymethylbilane. Reaction R00084 (hemC), as in step 5 of module M00121.
5. Hydroxymethylbilane <=> Uroporphyrinogen III. Reaction R03165 (hemD), as in step 6 of module M00121.
6. Uroporphyrinogen III <=> Precorrin 2. 2 S-Adenosyl-L-methionine + Uroporphyrinogen III <=> 2 S-Adenosyl-L-homocysteine + Precorrin 2 (R03194, EC 2.1.1.107). Catalysed by uroporphyrin-III C-methyltransferase / precorrin-2 dehydrogenase / sirohydrochlorin ferrochelatase: cobA (E4343_12475), cobA (E4343_17770); uroporphyrin-III C-methyltransferase: cobA (E4343_01520); uroporphyrin-III C-methyltransferase: hemX (E4343_15390).
7. Precorrin 2 <=> Sirohydrochlorin. Precorrin 2 + NAD+ <=> Sirohydrochlorin + NADH + H+ (R03947, EC 1.3.1.76). Catalysed by uroporphyrin-III C-methyltransferase / precorrin-2 dehydrogenase / sirohydrochlorin ferrochelatase: cobA.
8. Sirohydrochlorin <=> Siroheme. Siroheme + 2 H+ <=> Fe2+ + Sirohydrochlorin (R02864, EC 4.99.1.4). Catalysed by uroporphyrin-III C-methyltransferase / precorrin-2 dehydrogenase / sirohydrochlorin ferrochelatase: cobA.

PreQ1 biosynthesis, GTP => 7-Aminomethyl-7-deazaguanine (module M00988, complete in this genome):
1. GTP <=> Formamidopyrimidine nucleoside triphosphate. Reaction R00428 (folE, E4343_02975), as in step 1 of module M00126.
2. Formamidopyrimidine nucleoside triphosphate <=> 2,5-Diaminopyrimidine nucleoside triphosphate. Reaction R05046 (folE, E4343_02975), as in step 2 of module M00126.
3. 2,5-Diaminopyrimidine nucleoside triphosphate <=> 2,5-Diamino-6-(5'-triphosphoryl-3',4'-trihydroxy-2'-oxopentyl)-amino-4-oxopyrimidine. Reaction R05048 (folE, E4343_02975), as in step 3 of module M00126.
4. 2,5-Diamino-6-(5'-triphosphoryl-3',4'-trihydroxy-2'-oxopentyl)-amino-4-oxopyrimidine <=> 7,8-Dihydroneopterin 3'-triphosphate. Reaction R04639 (folE, E4343_02975), as in step 4 of module M00126.
5. 7,8-Dihydroneopterin 3'-triphosphate <=> 6-Carboxy-5,6,7,8-tetrahydropterin. 7,8-Dihydroneopterin 3'-triphosphate + H2O <=> 6-Carboxy-5,6,7,8-tetrahydropterin + Acetaldehyde + Triphosphate (R09959, EC 4.1.2.50). Catalysed by 6-pyruvoyltetrahydropterin/6-carboxytetrahydropterin synthase: queD (E4343_12515).
6. 6-Carboxy-5,6,7,8-tetrahydropterin <=> 7-Carboxy-7-carbaguanine. 6-Carboxy-5,6,7,8-tetrahydropterin <=> 7-Carboxy-7-carbaguanine + Ammonia (R10002, EC 4.3.99.3). Catalysed by 7-carboxy-7-deazaguanine synthase: queE (E4343_12530).
7. 7-Carboxy-7-carbaguanine <=> 7-Cyano-7-carbaguanine. 2 ATP + Ammonia + 7-Carboxy-7-carbaguanine <=> 2 AMP + 2 Diphosphate + 7-Cyano-7-carbaguanine (R09978, EC 6.3.4.20). Catalysed by 7-cyano-7-deazaguanine synthase: queC (E4343_10940).
8. 7-Cyano-7-carbaguanine <=> 7-Aminomethyl-7-carbaguanine. 7-Aminomethyl-7-carbaguanine + 2 NADP+ <=> 7-Cyano-7-carbaguanine + 2 NADPH + 2 H+ (R07605, EC 1.7.1.13). Catalysed by 7-cyano-7-deazaguanine reductase: queF (E4343_19770), queF (E4343_21430).

Shikimate pathway, phosphoenolpyruvate + erythrose-4P => chorismate (module M00022, complete in this genome):
1. Phosphoenolpyruvate + D-Erythrose 4-phosphate <=> 2-Dehydro-3-deoxy-D-arabino-heptonate 7-phosphate. Phosphoenolpyruvate + D-Erythrose 4-phosphate + H2O <=> 2-Dehydro-3-deoxy-D-arabino-heptonate 7-phosphate + Orthophosphate (R01826, EC 2.5.1.54). Catalysed by 3-deoxy-7-phosphoheptulonate synthase: E4343_05350, aroG (E4343_09795), E4343_12135.
2. 2-Dehydro-3-deoxy-D-arabino-heptonate 7-phosphate <=> 3-Dehydroquinate. 2-Dehydro-3-deoxy-D-arabino-heptonate 7-phosphate <=> 3-Dehydroquinate + Orthophosphate (R03083, EC 4.2.3.4). Catalysed by 3-dehydroquinate synthase: aroB (E4343_17740).
3. 3-Dehydroquinate <=> 3-Dehydroshikimate. 3-Dehydroquinate <=> 3-Dehydroshikimate + H2O (R03084, EC 4.2.1.10). Catalysed by 3-dehydroquinate dehydratase II: aroQ (E4343_05735), aroQ (E4343_18700).
4. 3-Dehydroshikimate <=> Shikimate. Shikimate + NADP+ <=> 3-Dehydroshikimate + NADPH + H+ (R02413, EC 1.1.1.25). Catalysed by shikimate dehydrogenase: aroE (E4343_18225).
5. Shikimate <=> Shikimate 3-phosphate. ATP + Shikimate <=> ADP + Shikimate 3-phosphate (R02412, EC 2.7.1.71). Catalysed by shikimate kinase: aroL (E4343_11370), aroK (E4343_17735).
6. Shikimate 3-phosphate <=> 5-O-(1-Carboxyvinyl)-3-phosphoshikimate. Phosphoenolpyruvate + Shikimate 3-phosphate <=> Orthophosphate + 5-O-(1-Carboxyvinyl)-3-phosphoshikimate (R03460, EC 2.5.1.19). Catalysed by 3-phosphoshikimate 1-carboxyvinyltransferase: aroA (E4343_07600).
7. 5-O-(1-Carboxyvinyl)-3-phosphoshikimate <=> Chorismate. 5-O-(1-Carboxyvinyl)-3-phosphoshikimate <=> Chorismate + Orthophosphate (R01714, EC 4.2.3.5). Catalysed by chorismate synthase: aroC (E4343_23885).

NAD biosynthesis, aspartate => quinolinate => NAD (module M00115, complete in this genome):
1. L-Aspartate <=> Iminoaspartate. L-Aspartate + Oxygen <=> Iminoaspartate + Hydrogen peroxide (R00481, EC 1.4.3.16). Catalysed by L-aspartate oxidase: nadB (E4343_22350). Alternatively: L-Aspartate + NAD+ <=> Iminoaspartate + NADH + H+ (R07410, EC 1.4.1.21). Catalysed by aspartate dehydrogenase: E4343_20600. Alternatively: L-Aspartate + NADP+ <=> Iminoaspartate + NADPH + H+ (R07407, EC 1.4.1.21). Catalysed by aspartate dehydrogenase: E4343_20600.
2. Iminoaspartate <=> Quinolinate. Quinolinate + 2 H2O + Orthophosphate <=> Iminoaspartate + Glycerone phosphate (R04292, EC 2.5.1.72). Catalysed by quinolinate synthase: nadA (E4343_09820).
3. Quinolinate <=> Nicotinate D-ribonucleotide. Nicotinate D-ribonucleotide + Diphosphate + CO2 <=> Quinolinate + 5-Phospho-alpha-D-ribose 1-diphosphate (R03348, EC 2.4.2.19). Catalysed by nicotinate-nucleotide pyrophosphorylase (carboxylating): nadC (E4343_12705).
4. Nicotinate D-ribonucleotide <=> Deamino-NAD+. ATP + Nicotinate D-ribonucleotide <=> Diphosphate + Deamino-NAD+ (R03005, EC 2.7.7.1, 2.7.7.18). Catalysed by nicotinate-nucleotide adenylyltransferase: nadD (E4343_10275); HTH-type transcriptional regulator, transcriptional repressor of NAD biosynthesis genes: nadR (E4343_13295).
5. Deamino-NAD+ <=> NAD+. ATP + Deamino-NAD+ + L-Glutamine + H2O <=> AMP + Diphosphate + NAD+ + L-Glutamate (R00257, EC 6.3.5.1). Catalysed by NAD+ synthase (glutamine-hydrolysing): E4343_22485.

Pyridoxal phosphate biosynthesis, erythrose-4P => pyridoxal-P (module M00124, complete in this genome):
1. D-Erythrose 4-phosphate <=> 4-Phospho-D-erythronate. D-Erythrose 4-phosphate + NAD+ + H2O <=> 4-Phospho-D-erythronate + NADH + H+ (R01825, EC 1.2.1.72). Catalysed by D-erythrose 4-phosphate dehydrogenase: E4343_20660.
2. 4-Phospho-D-erythronate <=> 2-Oxo-3-hydroxy-4-phosphobutanoate. 4-Phospho-D-erythronate + NAD+ <=> 2-Oxo-3-hydroxy-4-phosphobutanoate + NADH + H+ (R04210, EC 1.1.1.290). Catalysed by erythronate-4-phosphate dehydrogenase: pdxB (E4343_24080).
3. 2-Oxo-3-hydroxy-4-phosphobutanoate <=> O-Phospho-4-hydroxy-L-threonine. O-Phospho-4-hydroxy-L-threonine + 2-Oxoglutarate <=> 2-Oxo-3-hydroxy-4-phosphobutanoate + L-Glutamate (R05085, EC 2.6.1.52). Catalysed by phosphoserine aminotransferase: serC (E4343_07605).
4. O-Phospho-4-hydroxy-L-threonine <=> 2-Amino-3-oxo-4-phosphonooxybutyrate. O-Phospho-4-hydroxy-L-threonine + NAD+ <=> 2-Amino-3-oxo-4-phosphonooxybutyrate + NADH + H+ (R05681, EC 1.1.1.262). Catalysed by 4-hydroxythreonine-4-phosphate dehydrogenase: pdxA (E4343_12985).
5. 2-Amino-3-oxo-4-phosphonooxybutyrate <=> 3-Amino-2-oxopropyl phosphate. 2-Amino-3-oxo-4-phosphonooxybutyrate <=> 3-Amino-2-oxopropyl phosphate + CO2 (R07406, EC 1.1.1.262). Catalysed by 4-hydroxythreonine-4-phosphate dehydrogenase: pdxA.
6. 3-Amino-2-oxopropyl phosphate <=> Pyridoxine phosphate. 3-Amino-2-oxopropyl phosphate + 1-Deoxy-D-xylulose 5-phosphate <=> Pyridoxine phosphate + Orthophosphate + 2 H2O (R05838, EC 2.6.99.2). Catalysed by pyridoxine 5-phosphate synthase: pdxJ (E4343_22405).
7. Pyridoxine phosphate <=> Pyridoxal phosphate. Pyridoxine phosphate + Oxygen <=> Hydrogen peroxide + Pyridoxal phosphate (R00278, EC 1.4.3.5). Catalysed by pyridoxamine 5'-phosphate oxidase: pdxH (E4343_05090).

UDP-MurNAc biosynthesis, Fru-6P => UDP-MurNAc (module M00995, complete in this genome):
1. D-Fructose 6-phosphate <=> D-Glucosamine 6-phosphate. L-Glutamine + D-Fructose 6-phosphate <=> L-Glutamate + D-Glucosamine 6-phosphate (R00768, EC 2.6.1.16). Catalysed by glutamine---fructose-6-phosphate transaminase (isomerizing): glmS (E4343_16220).
2. D-Glucosamine 6-phosphate <=> alpha-D-Glucosamine 1-phosphate. alpha-D-Glucosamine 1-phosphate <=> D-Glucosamine 6-phosphate (R02060, EC 5.4.2.10). Catalysed by phosphoglucosamine mutase: glmM (E4343_14235).
3. alpha-D-Glucosamine 1-phosphate <=> N-Acetyl-alpha-D-glucosamine 1-phosphate. Acetyl-CoA + alpha-D-Glucosamine 1-phosphate <=> CoA + N-Acetyl-alpha-D-glucosamine 1-phosphate (R05332, EC 2.3.1.157). Catalysed by bifunctional UDP-N-acetylglucosamine pyrophosphorylase / glucosamine-1-phosphate N-acetyltransferase: glmU (E4343_16225).
4. N-Acetyl-alpha-D-glucosamine 1-phosphate <=> UDP-N-acetyl-alpha-D-glucosamine. UTP + N-Acetyl-alpha-D-glucosamine 1-phosphate <=> Diphosphate + UDP-N-acetyl-alpha-D-glucosamine (R00416, EC 2.7.7.23). Catalysed by bifunctional UDP-N-acetylglucosamine pyrophosphorylase / glucosamine-1-phosphate N-acetyltransferase: glmU.
5. UDP-N-acetyl-alpha-D-glucosamine <=> UDP-N-acetyl-3-(1-carboxyvinyl)-D-glucosamine. Phosphoenolpyruvate + UDP-N-acetyl-alpha-D-glucosamine <=> UDP-N-acetyl-3-(1-carboxyvinyl)-D-glucosamine + Orthophosphate (R00660, EC 2.5.1.7). Catalysed by UDP-N-acetylglucosamine 1-carboxyvinyltransferase: murA (E4343_19000).
6. UDP-N-acetyl-3-(1-carboxyvinyl)-D-glucosamine <=> UDP-N-acetylmuramate. UDP-N-acetylmuramate + NAD+ <=> UDP-N-acetyl-3-(1-carboxyvinyl)-D-glucosamine + NADH + H+ (R03191, EC 1.3.1.98). Catalysed by UDP-N-acetylmuramate dehydrogenase: murB (E4343_14900). Alternatively: UDP-N-acetylmuramate + NADP+ <=> UDP-N-acetyl-3-(1-carboxyvinyl)-D-glucosamine + NADPH + H+ (R03192, EC 1.3.1.98). Catalysed by UDP-N-acetylmuramate dehydrogenase: murB.

De novo pyrimidine biosynthesis, glutamine (+ PRPP) => UMP (module M00051, complete in this genome):
1. L-Glutamine <=> Carbamoyl phosphate. 2 ATP + L-Glutamine + HCO3- + H2O <=> 2 ADP + Orthophosphate + L-Glutamate + Carbamoyl phosphate (R00575, EC 6.3.5.5). Catalysed by carbamoyl-phosphate synthase large subunit: carB (E4343_13040); carbamoyl-phosphate synthase small subunit: E4343_13045.
2. Carbamoyl phosphate <=> N-Carbamoyl-L-aspartate. Carbamoyl phosphate + L-Aspartate <=> Orthophosphate + N-Carbamoyl-L-aspartate (R01397, EC 2.1.3.2). Catalysed by aspartate carbamoyltransferase catalytic subunit: pyrB (E4343_13935); aspartate carbamoyltransferase regulatory subunit: pyrI (E4343_13940).
3. N-Carbamoyl-L-aspartate <=> (S)-Dihydroorotate. (S)-Dihydroorotate + H2O <=> N-Carbamoyl-L-aspartate (R01993, EC 3.5.2.3). Catalysed by dihydroorotase: pyrC (E4343_06680), E4343_18885.
4. (S)-Dihydroorotate <=> Orotate. (S)-Dihydroorotate + Quinone <=> Orotate + Hydroquinone (R01868, EC 1.3.5.2). Catalysed by dihydroorotate dehydrogenase: pyrD (E4343_07430).
5. Orotate + 5-Phospho-alpha-D-ribose 1-diphosphate <=> Orotidine 5'-phosphate. Orotidine 5'-phosphate + Diphosphate <=> Orotate + 5-Phospho-alpha-D-ribose 1-diphosphate (R01870, EC 2.4.2.10). Catalysed by orotate phosphoribosyltransferase: pyrE (E4343_16575).
6. Orotidine 5'-phosphate <=> UMP. Orotidine 5'-phosphate <=> UMP + CO2 (R00965, EC 4.1.1.23). Catalysed by orotidine-5'-phosphate decarboxylase: pyrF (E4343_02875).

Glyoxylate cycle (module M00012, complete in this genome):
1. Acetyl-CoA + Oxaloacetate <=> Citrate. Reaction R00351 (E4343_09950), as in step 1 of module M00009.
2. Citrate <=> cis-Aconitate. Reaction R01325 (acnA, acnB), as in step 2 of module M00009.
3. cis-Aconitate <=> Isocitrate. Reaction R01900 (acnA, acnB), as in step 2 of module M00009.
4. Isocitrate <=> Glyoxylate. Isocitrate <=> Succinate + Glyoxylate (R00479, EC 4.1.3.1). Catalysed by isocitrate/methylisocitrate lyase: aceA (E4343_18275).
5. Acetyl-CoA + Glyoxylate <=> (S)-Malate. (S)-Malate + CoA <=> Acetyl-CoA + H2O + Glyoxylate (R00472, EC 2.3.3.9). Catalysed by malate synthase: aceB (E4343_18270).
6. (S)-Malate <=> Oxaloacetate. Reaction R00342 (mdh), as in step 10 of module M00009.

Und-P-alpha-L-Ara4N biosynthesis, UDP-Glc => UDP-L-Ara4FN => Und-P-alpha-L-Ara4N (module M00761, complete in this genome):
1. UDP-glucose <=> UDP-glucuronate. UDP-glucose + H2O + 2 NAD+ <=> UDP-glucuronate + 2 NADH + 2 H+ (R00286, EC 1.1.1.22). Catalysed by UDPglucose 6-dehydrogenase: E4343_02555.
2. UDP-glucuronate <=> UDP-L-Ara4O. UDP-glucuronate + NAD+ <=> UDP-L-Ara4O + CO2 + NADH + H+ (R07658, EC 1.1.1.305). Catalysed by UDP-4-amino-4-deoxy-L-arabinose formyltransferase / UDP-glucuronic acid dehydrogenase (UDP-4-keto-hexauronic acid decarboxylating): arnA (E4343_05430).
3. UDP-L-Ara4O <=> UDP-L-Ara4N. UDP-L-Ara4O + L-Glutamate <=> UDP-L-Ara4N + 2-Oxoglutarate (R07659, EC 2.6.1.87). Catalysed by UDP-4-amino-4-deoxy-L-arabinose-oxoglutarate aminotransferase: arnB (E4343_05440).
4. UDP-L-Ara4N <=> UDP-L-Ara4FN. 10-Formyltetrahydrofolate + UDP-L-Ara4N <=> Tetrahydrofolate + UDP-L-Ara4FN (R07660, EC 2.1.2.13). Catalysed by UDP-4-amino-4-deoxy-L-arabinose formyltransferase / UDP-glucuronic acid dehydrogenase (UDP-4-keto-hexauronic acid decarboxylating): arnA.
5. UDP-L-Ara4FN <=> Undecaprenyl phosphate alpha-L-Ara4FN. UDP-L-Ara4FN + di-trans,poly-cis-Undecaprenyl phosphate <=> Undecaprenyl phosphate alpha-L-Ara4FN + UDP (R07661, EC 2.4.2.53). Catalysed by undecaprenyl-phosphate 4-deoxy-4-formamido-L-arabinose transferase: arnC (E4343_05435).
6. Undecaprenyl phosphate alpha-L-Ara4FN <=> Undecaprenyl phosphate alpha-L-Ara4N. Undecaprenyl phosphate alpha-L-Ara4FN + H2O <=> Undecaprenyl phosphate alpha-L-Ara4N + Formate (R07662, EC 3.5.1.-). Catalysed by undecaprenyl phosphate-alpha-L-ara4FN deformylase: E4343_05425.

Nicotinate degradation, nicotinate => fumarate (module M00622, complete in this genome):
1. Nicotinate <=> 6-Hydroxynicotinate. Nicotinate + H2O + 2 Ferricytochrome <=> 6-Hydroxynicotinate + 2 Ferrocytochrome + 2 H+ (R09473, EC 1.17.2.1). Catalysed by nicotinate dehydrogenase subunit A: E4343_03765, E4343_04620; nicotinate dehydrogenase subunit B: E4343_03770, E4343_04615.
2. 6-Hydroxynicotinate <=> 2,5-Dihydroxypyridine. 6-Hydroxynicotinate + NADH + Oxygen + H+ <=> 2,5-Dihydroxypyridine + NAD+ + CO2 + H2O (R08764, EC 1.14.13.114). Catalysed by 6-hydroxynicotinate 3-monooxygenase: E4343_04635.
3. 2,5-Dihydroxypyridine <=> N-Formylmaleamic acid. 2,5-Dihydroxypyridine + Oxygen <=> N-Formylmaleamic acid (R09125, EC 1.13.11.9). Catalysed by 2,5-dihydroxypyridine 5,6-dioxygenase: E4343_04630.
4. N-Formylmaleamic acid <=> Maleamate. N-Formylmaleamic acid + H2O <=> Maleamate + Formate (R09126, EC 3.5.1.106). Catalysed by N-formylmaleamate deformylase: E4343_04640.
5. Maleamate <=> Maleic acid. Maleic acid + Ammonia <=> Maleamate + H2O (R03540, EC 3.5.1.107). Catalysed by maleamate amidohydrolase: E4343_04650.
6. Maleic acid <=> Fumarate (R01087, EC 5.2.1.1). Catalysed by maleate isomerase: E4343_04645.

Pyrimidine deoxyribonucleotide biosynthesis, UDP => dTTP (module M00938, complete in this genome):
1. UDP <=> dUDP. Reaction R02018 (nrdE, nrdA, nrdF, nrdB), as in step 7 of module M00053.
2. dUDP <=> dUTP. Reaction R02331 (E4343_22675), as in step 8 of module M00053.
3. dUTP <=> dUMP. dUTP + H2O <=> dUMP + Diphosphate (R02100, EC 3.6.1.23). Catalysed by dUTP diphosphatase: E4343_16585.
4. dUMP <=> dTMP. dUMP + 5,10-Methylenetetrahydrofolate <=> Dihydrofolate + dTMP (R02101, EC 2.1.1.45). Catalysed by thymidylate synthase: thyA (E4343_21310).
5. dTMP <=> dTDP. ATP + dTMP <=> ADP + dTDP (R02094, EC 2.7.4.9). Catalysed by dTMP kinase: E4343_06600.
6. dTDP <=> dTTP. ATP + dTDP <=> ADP + dTTP (R02093, EC 2.7.4.6). Catalysed by nucleoside-diphosphate kinase: E4343_22675.

Adenine ribonucleotide degradation, AMP => Urate (module M00958, complete in this genome):
1. AMP <=> IMP. Reaction R00181.
2. IMP <=> Inosine. IMP + H2O <=> Inosine + Orthophosphate (R01126, EC 3.1.3.5, 3.1.3.-). Catalysed by 5'-nucleotidase: E4343_10145; 5'/3'-nucleotidase: surE (E4343_12415); 5'-nucleotidase / UDP-sugar diphosphatase: E4343_10710; GMP/IMP 5'-nucleotidase: E4343_17690.
3. From the substrate of step 1: AMP <=> Adenosine. AMP + H2O <=> Adenosine + Orthophosphate (R00183, EC 3.1.3.5). Catalysed by 5'-nucleotidase: E4343_10145; 5'/3'-nucleotidase: surE; 5'-nucleotidase / UDP-sugar diphosphatase: E4343_10710.
4. Adenosine <=> Inosine. Adenosine + H2O <=> Inosine + Ammonia (R01560, EC 3.5.4.4). Catalysed by adenosine deaminase: E4343_04900; purine-nucleoside/S-methyl-5'-thioadenosine phosphorylase / adenosine deaminase: pgeF (E4343_12100).
5. Inosine <=> Hypoxanthine. Inosine + Orthophosphate <=> Hypoxanthine + alpha-D-Ribose 1-phosphate (R01863, EC 2.4.2.1). Catalysed by purine-nucleoside phosphorylase: xapA (E4343_19510); purine-nucleoside phosphorylase: deoD (E4343_13320); purine-nucleoside/S-methyl-5'-thioadenosine phosphorylase / adenosine deaminase: pgeF; purine/pyrimidine-nucleoside phosphorylase: ppnP (E4343_11330).
6. Hypoxanthine <=> Xanthine. Hypoxanthine + NAD+ + H2O <=> Xanthine + NADH + H+ (R01768, EC 1.17.1.4). Catalysed by xanthine dehydrogenase small subunit: xdhA (E4343_04690); xanthine dehydrogenase large subunit: xdhB (E4343_04685).
7. Xanthine <=> Urate. Xanthine + NAD+ + H2O <=> Urate + NADH + H+ (R02103, EC 1.17.1.4). Catalysed by xanthine dehydrogenase small subunit: xdhA; xanthine dehydrogenase large subunit: xdhB.

Ornithine biosynthesis, glutamate => ornithine (module M00028, complete in this genome):
1. L-Glutamate <=> N-Acetyl-L-glutamate. Acetyl-CoA + L-Glutamate <=> CoA + N-Acetyl-L-glutamate (R00259, EC 2.3.1.1). Catalysed by amino-acid N-acetyltransferase: E4343_21355.
2. N-Acetyl-L-glutamate <=> N-Acetyl-L-glutamate 5-phosphate. ATP + N-Acetyl-L-glutamate <=> ADP + N-Acetyl-L-glutamate 5-phosphate (R02649, EC 2.7.2.8). Catalysed by acetylglutamate kinase: argB (E4343_16905).
3. N-Acetyl-L-glutamate 5-phosphate <=> N-Acetyl-L-glutamate 5-semialdehyde. N-Acetyl-L-glutamate 5-semialdehyde + Orthophosphate + NADP+ <=> N-Acetyl-L-glutamate 5-phosphate + NADPH + H+ (R03443, EC 1.2.1.38). Catalysed by N-acetyl-gamma-glutamyl-phosphate reductase: argC (E4343_16900).
